246787.511 (emmamglass/ProbioticsAndWomensHealth): Sulfur metabolism
Organism: Bacteroides cellulosilyticus
3 reactions and 3 genes.
The model file names no subsystems; reactions are grouped by the subsystem or pathway that their identifiers have in BiGG, VMH, KEGG or MetaCyc, so a group may be only a fragment of its pathway.
The model names genes by KEGG entries, such as bcel:BcellWH2_00899. These are probably homologs, not this organism's own genes.

- H2O + 3-phosphoadenylylsulfate → Phosphate + APS in the cytosol. 3'-Phospho-5'-Adenylyl Sulfate 3'-Phosphohydrolase (EC 3.1.3.7), encoded by bcel:BcellWH2_00899 or bcel:BcellWH2_01695.
- 3-phosphoadenylylsulfate + trdrd ⇌ Adenosine 3-5-bisphosphate + H+ + Sulfite + trdox in the cytosol. Phosphoadenylyl-Sulfate Reductase (Thioredoxin) (EC 1.8.4.8), encoded by ckn:Calkro_0023.
- H2O + Homocysteine → NH3 + H+ + 2-Oxobutyrate + H2S in the cytosol. L-Homocysteine Hydrogen-Sulfide-Lyase (Deaminating; 2-Oxobutanoate-Forming) (EC 4.4.1.2), no gene assigned.